Lysine metabolism in an organism or community that the file does not name
Subsystem of lane122s000600_bin.1.s (franciscozorrilla/soil_auxo), a genome-scale metabolic model of an organism or community that the file does not name. It holds 5 reactions and 2 genes.
The model file names no subsystems; reactions are grouped by the subsystem or pathway that their identifiers have in BiGG, VMH, KEGG or MetaCyc, so a group may be only a fragment of its pathway.

1. Cadaverine aminotranferase
   1,5-Diaminopentane + 2-Oxoglutarate => L-Glutamate + H2O + H+ + Piperideine  (cytosol)

2. 5-aminopentanoate:2-oxoglutarate aminotransferase, EC 2.6.1.48
   5-Aminopentanoate + 2-Oxoglutarate <=> L-Glutamate + 5-Oxopentanoate  (cytosol)

3. Glutarate-semialdehyde:NAD+ oxidoreductase, EC 1.2.1.20
   H2O + NAD+ + 5-Oxopentanoate <=> Glutarate + 2 H+ + NADH  (cytosol)
   Genes: NODE_4_length_334280_cov_5_907137_225

4. Glutaryl-CoA synthetase, EC 6.2.1.6
   ATP + CoA + Glutarate => ADP + Glutaryl-CoA mitochondria + Phosphate  (cytosol)
   Genes: NODE_1_length_662519_cov_5_597737_44

5. Piperideine dehydrogenase, EC 1.5.1
   2 H2O + NAD+ + Piperideine => 5-Aminopentanoate + H+ + NADH  (cytosol)